Cardiolipin Biosynthesis CL(11:0/i-12:0/21:0/a-21:0) (SMP0186823)

Organism: Homo sapiens
Category: Metabolite Pathway / Metabolic

Summary:
Cardiolipin (CL) is an important component of the inner mitochondrial membrane where it constitutes about 20% of the total lipid composition. It is essential for the optimal function of numerous enzymes that are involved in mitochondrial energy metabolism (Wikipedia). Cardiolipin biosynthesis occurs mainly in the mitochondria, but there also exists an alternative synthesis route for CDP-diacylglycerol that takes place in the endoplasmic reticulum. This second route may supplement this pathway. All membrane-localized enzymes are coloured dark green in the image. First, dihydroxyacetone phosphate (or glycerone phosphate) from glycolysis is used by the cytosolic enzyme glycerol-3-phosphate dehydrogenase [NAD(+)] to synthesize sn-glycerol 3-phosphate. Second, the mitochondrial outer membrane enzyme glycerol-3-phosphate acyltransferase esterifies an acyl-group to the sn-1 position of sn-glycerol 3-phosphate to form 1-acyl-sn-glycerol 3-phosphate (lysophosphatidic acid or LPA). Third, the enzyme 1-acyl-sn-glycerol-3-phosphate acyltransferase converts LPA into phosphatidic acid (PA or 1,2-diacyl-sn-glycerol 3-phosphate) by esterifying an acyl-group to the sn-2 position of the glycerol backbone. PA is then transferred to the inner mitochondrial membrane to continue cardiolipin synthesis. Fourth, magnesium-dependent phosphatidate cytidylyltransferase catalyzes the conversion of PA into CDP-diacylglycerol. Fifth, CDP-diacylglycerol--glycerol-3-phosphate 3-phosphatidyltransferase synthesizes phosphatidylglycerophosphate (PGP). Sixth, phosphatidylglycerophosphatase and protein-tyrosine phosphatase dephosphorylates PGP to form phosphatidylglycerol (PG). Last, cardiolipin synthase catalyzes the synthesis of cardiolipin by transferring a phosphatidyl group from a second CDP-diacylglycerol to PG. It requires a divalent metal cation cofactor.

References:
PMID 16678169, PMID 21173190, PMID 22409430, PMID 18238778, PMID 24549054, PMID 7772607, PMID 14702039, PMID 17974005